KBase model GCF_001305595.1: Citrate cycle (TCA cycle)
Organism: Azospirillum thiophilum
11 reactions and 20 genes.
The model file names no subsystems; reactions are grouped by the subsystem or pathway that their identifiers have in BiGG, VMH, KEGG or MetaCyc, so a group may be only a fragment of its pathway.

- NAD + L-Malate <=> NADH + Oxaloacetate + H+ in the cytosol. (S)-malate:NAD+ oxidoreductase (EC 1.1.1.299, 1.1.1.37), encoded by AL072_RS27730 and AL072_RS02315.
- H2O + Acetyl-CoA + Oxaloacetate => CoA + H+ + Citrate in the cytosol. acetyl-CoA:oxaloacetate C-acetyltransferase (thioester-hydrolysing) (EC 2.3.3.1, 2.3.3.16, 2.3.3.3), encoded by AL072_RS22365 and AL072_RS12620 and AL072_RS28815 and AL072_RS22385 and AL072_RS18830.
- Citrate <=> H2O + cis-Aconitate in the cytosol. citrate hydro-lyase (cis-aconitate-forming) (EC 4.2.1.3, 4.2.1.4), encoded by AL072_RS16725 or AL072_RS06770.
- Isocitrate <=> H2O + cis-Aconitate in the cytosol. isocitrate hydro-lyase (cis-aconitate-forming) (EC 4.2.1.3), encoded by AL072_RS16725 or AL072_RS06770.
- ATP + CoA + Succinate <=> ADP + Phosphate + Succinyl-CoA in the cytosol. Succinate:CoA ligase (ADP-forming) (EC 6.2.1.5), encoded by AL072_RS20755 and AL072_RS02325 and AL072_RS02320 and AL072_RS20750.
- Succinyl-CoA + Dihydrolipoamide <=> CoA + S-Succinyldihydrolipoamide in the cytosol. succinyl-CoA:enzyme N6-(dihydrolipoyl)lysine S-succinyltransferase (EC 2.3.1.61), encoded by AL072_RS02335.
- Lipoamide + 3-Carboxy-1-hydroxypropyl-ThPP <=> TPP + S-Succinyldihydrolipoamide in the cytosol. 3-Carboxy-1-hydroxypropyl-ThPP:lipoamde (EC 1.2.4.2), encoded by AL072_RS22085 and AL072_RS02330.
- 2-Oxoglutarate + TPP + H+ => CO2 + 3-Carboxy-1-hydroxypropyl-ThPP in the cytosol. 2-Oxoglutarate:Thiamin diphosphate 2-oxidoreductase(decarboxylating (EC 1.2.4.2), encoded by AL072_RS22085 and AL072_RS02330.
- L-Malate <=> H2O + Fumarate in the cytosol. (S)-malate hydro-lyase (fumarate-forming) (EC 4.2.1.2), encoded by AL072_RS28095 or AL072_RS11040.
- NADP + Isocitrate <=> NADPH + H+ + Oxalosuccinate in the cytosol. Isocitrate:NADP+ oxidoreductase (decarboxylating) (EC 1.1.1.42), encoded by AL072_RS11340 and AL072_RS11375.
- H+ + Oxalosuccinate => CO2 + 2-Oxoglutarate in the cytosol. oxalosuccinate carboxy-lyase (2-oxoglutarate-forming) (EC 1.1.1.42, 4.1.1.-), encoded by AL072_RS11340 and AL072_RS11375.